# Viral life cycle - HIV-1 - Microbulbifer sp. GL-2
KEGG pathway micz03250
Organism: Microbulbifer sp. GL-2 (Prokaryotes > Bacteria > other Gammaproteobacteria > Microbulbifer)
The steps and any description are KEGG's general ones. This genome's genes are matched to them by orthology.
Class: Genetic Information Processing > Information processing in viruses

[Genes]
  ppiA (GL2_01270): peptidyl-prolyl cis-trans isomerase [K03767; EC 5.2.1.8]
